SRR9205838.asm1 (Gibbons-Lab/2021_microbiome_course_data): Nucleotide Metabolism
Organism: an organism or community that the file does not name
40 reactions and 16 genes.
The model file names no subsystems; reactions are grouped by the subsystem or pathway that their identifiers have in BiGG, VMH, KEGG or MetaCyc, so a group may be only a fragment of its pathway.

1. Adenylate kinase (Inorganic triphosphate) (ADK2), EC 2.7.4.3
   AMP + Inorganic triphosphate <=> ADP + Diphosphate  (cytosol)
   Genes: k141_161_103

2. Adenylate kinase (Inorganic triphosphate) (ADK2_1)
   AMP + Inorganic triphosphate <=> ADP + Diphosphate  (cytosol)
   Genes: k141_161_103

3. NCAIR synthetase and NCAIR mutase (AIRC4)
   5-amino-1-(5-phospho-D-ribosyl)imidazole + ATP + Bicarbonate => 5-amino-1-(5-phospho-D-ribosyl)imidazole-4-carboxylate + ADP + H+ + Phosphate  (cytosol)
   Genes: k141_114_30

4. Aspartate carbamoyltransferase (ASPCT_2)
   L-Aspartate + Carbamoyl phosphate => N-Carbamoyl-L-aspartate + H+ + Phosphate  (cytosol)
   Genes: k141_60_498

5. ATP pyridoxal 5'-phosphotransferase (ATPX5P)
   ATP + Pyridoxamine => ADP + Pyridoxamine 5'-phosphate + H+  (cytosol)
   Genes: k141_60_393

6. DTTP cytidine 5'-phosphotransferase (CDDTPP)
   Cytidine + DTTP <=> CMP + DTDP + H+  (cytosol)
   Genes: k141_145_269

7. CMP deaminase (CMPDAi), EC 3.5.4.12
   CMP + H2O + H+ => Ammonium + UMP  (cytosol)
   Genes: k141_101_140 or k141_105_74

8. CTP synthase  NH3 (CTPS1), EC 6.3.4.2
   ATP + Ammonium + UTP => ADP + CTP + 2 H+ + Phosphate  (cytosol)
   Genes: k141_60_131

9. Cytidine kinase (ATP) (CYTDK1_1)
   ATP + Cytidine => ADP + CMP + H+  (cytosol)
   Genes: k141_145_269

10. Cytidine kinase (GTP) (CYTDK2_1)
   Cytidine + GTP => CMP + GDP + H+  (cytosol)
   Genes: k141_145_269

11. Cytidylate kinase (dCMP,dGTP) (CYTK11_1)
   Cytidine + DGTP <=> CMP + DGDP + H+  (cytosol)
   Genes: k141_145_269

12. DATP cytidine 5'-phosphotransferase (DACTPP)
   Cytidine + DATP => CMP + DADP + H+  (cytosol)
   Genes: k141_145_269

13. DATP uridine 5'-phosphotransferase (DAUPP)
   DATP + Uridine => DADP + UMP + H+  (cytosol)
   Genes: k141_145_269

14. DCTP cytidine 5'-phosphotransferase (DCPP)
   Cytidine + DCTP => CMP + DCDP + H+  (cytosol)
   Genes: k141_145_269

15. DGTP uridine 5'-phosphotransferase (DGUPP)
   DGTP + Uridine => DGDP + UMP + H+  (cytosol)
   Genes: k141_145_269

16. Dihydoorotic acid dehydrogenase NAD (DHORD6)
   (S)-Dihydroorotate + NAD+ => H+ + NADH + Orotate  (cytosol)
   Genes: k141_60_292 and k141_60_293

17. DTTP uridine 5'-phosphotransferase (DTUPP)
   DTTP + Uridine => DTDP + UMP + H+  (cytosol)
   Genes: k141_145_269

18. DUTP cytidine 5'-phosphotransferase (DUCYTP)
   Cytidine + DUTP => CMP + DUDP + H+  (cytosol)
   Genes: k141_145_269

19. DUTP uridine 5'-phosphotransferase (DUUPP)
   DUTP + Uridine => DUDP + UMP + H+  (cytosol)
   Genes: k141_145_269

20. Glutamyl-tRNA synthetase (GLUTRS_3)
   ATP + L-Glutamate + TRNA (Glu) => AMP + L-Glutamyl-tRNA(Glu) + Diphosphate  (cytosol)
   Genes: k141_34_170

21. 5-Methylcytosine aminohydrolase (MCSNAH), EC 3.5.4.1
   5-Methylcytosine + H2O + H+ => Ammonium + Thymine  (cytosol)
   Genes: k141_162_44

22. Purine-nucleoside phosphorylase (Adenosine) (PUNP1_1)
   Adenosine + Phosphate <=> Adenine + Alpha-D-Ribose 1-phosphate  (cytosol)
   Genes: k141_161_21

23. Purine-nucleoside phosphorylase (Deoxyadenosine) (PUNP2_1)
   Deoxyadenosine + Phosphate <=> 2-Deoxy-D-ribose 1-phosphate + Adenine  (cytosol)
   Genes: k141_161_21

24. Deoxyuridine phosphorylase (DURIPP_1)
   Deoxyuridine + Phosphate <=> 2-Deoxy-D-ribose 1-phosphate + Uracil  (cytosol)
   Genes: k141_161_21

25. Purine-nucleoside phosphorylase (Deoxyguanosine) (PUNP4_1)
   Deoxyguanosine + Phosphate <=> 2-Deoxy-D-ribose 1-phosphate + Guanine  (cytosol)
   Genes: k141_161_21

26. Purine-nucleoside phosphorylase (Deoxyinosine) (PUNP6_1)
   Deoxyinosine + Phosphate <=> 2-Deoxy-D-ribose 1-phosphate + Hypoxanthine  (cytosol)
   Genes: k141_161_21

27. Purine-nucleoside phosphorylase (Inosine) (PUNP5_1)
   Inosine + Phosphate <=> Hypoxanthine + Alpha-D-Ribose 1-phosphate  (cytosol)
   Genes: k141_161_21

28. Purine-nucleoside phosphorylase (Xanthosine) (PUNP7_1)
   Phosphate + Xanthosine <=> Alpha-D-Ribose 1-phosphate + Xanthine  (cytosol)
   Genes: k141_161_21

29. Pyrimidine-nucleoside phosphorylase (cytosine) (PYNP1_1)
   Cytidine + Phosphate <=> Cytosine + Alpha-D-Ribose 1-phosphate  (cytosol)

30. Purine-nucleoside phosphorylase (Guanosine) (PUNP3_1)
   Guanosine + Phosphate => Guanine + Alpha-D-Ribose 1-phosphate  (cytosol)
   Genes: k141_161_21

31. Thymidine kinase (ATP:thymidine) (TMDK1_1)
   ATP + Thymidine => ADP + DTMP + H+  (cytosol)
   Genes: k141_25_220

32. UTP cytidine 5'-phosphotransferase (UCPP)
   Cytidine + UTP => CMP + UDP + H+  (cytosol)
   Genes: k141_145_269

33. DCTP uridine 5'-phosphotransferase (UDCTPP)
   DCTP + Uridine => DCDP + UMP + H+  (cytosol)
   Genes: k141_145_269

34. UTP uridine 5'-phosphotransferase (UDUPP)
   Uridine + UTP => UDP + UMP + H+  (cytosol)
   Genes: k141_145_269

35. Uridine kinase (ATP:Uridine) (URIK1_1)
   ATP + Uridine => ADP + UMP + H+  (cytosol)
   Genes: k141_145_269

36. Uridine kinase (GTP:Uridine) (URIK2_1)
   GTP + Uridine => GDP + UMP + H+  (cytosol)
   Genes: k141_145_269

37. Uridine kinase (ITP:Uridine) (URIK3_1)
   ITP + Uridine => IDP + UMP + H+  (cytosol)
   Genes: k141_145_269

38. ITP cytidine 5'-phosphotransferase (UUPP)
   Cytidine + ITP => CMP + IDP + H+  (cytosol)
   Genes: k141_134_280

39. Deoxyuridine kinase (ATP:Deoxyuridine) (DURIK1_1)
   ATP + Deoxyuridine => ADP + DUMP + H+  (cytosol)
   Genes: k141_25_220

40. 5'-nucleotidase (dUMP) (NTD1_1)
   DUMP + H2O => Deoxyuridine + Phosphate  (cytosol)
   Genes: k141_25_139 or k141_25_220